Generated by homology with MetaCyc database (JunGeng/Microbiota-D3): formaldehyde assimilation I (serine pathway)
Organism: Eshraghiella crossota DSM 2876
3 reactions and 3 genes.

1. hydroxypyruvate reductase;hydroxypyruvate oxidoreductase;hydroxypyruvate reductase Me, EC 1.1.1.81
   (R)-glycerate + NAD(P)+ <=> NADH-P-OR-NOP + hydroxypyruvate + H+  (system)
   Genes: NQ527_RS00290 [WP_005604652.1]

2. serine hydroxymethyltransferase;5,10-methylenetetrahydrofolate:glycine hydroxymethyltransferase, EC 2.1.2.1
   L-serine + H4PteGlun <=> glycine + (-)CH2H4folate + H2O  (system)
   Genes: glyA [WP_005602199.1]

3. enolase;phosphoglycerate enolase;phosphopyruvate hydratase, EC 4.2.1.11
   2-phospho-D-glycerate <=> phosphoenolpyruvate + H2O  (system)
   Genes: eno [WP_005602514.1]